Cardiolipin Biosynthesis CL(18:0/22:5(7Z,10Z,13Z,16Z,19Z)/18:1(9Z)/22:5(4Z,7Z,10Z,13Z,16Z)) (SMP0093816, PW094837)

Organism: Rattus norvegicus
Category: Metabolic

Description
Cardiolipin (CL) is an important component of the inner mitochondrial membrane where it constitutes about 20% of the total lipid composition. It is essential for the optimal function of numerous enzymes that are involved in mitochondrial energy metabolism (Wikipedia). Cardiolipin biosynthesis occurs mainly in the mitochondria, but there also exists an alternative synthesis route for CDP-diacylglycerol that takes place in the endoplasmic reticulum. This second route may supplement this pathway. All membrane-localized enzymes are coloured dark green in the image. First, dihydroxyacetone phosphate (or glycerone phosphate) from glycolysis is used by the cytosolic enzyme glycerol-3-phosphate dehydrogenase [NAD(+)] to synthesize sn-glycerol 3-phosphate. Second, the mitochondrial outer membrane enzyme glycerol-3-phosphate acyltransferase esterifies an acyl-group to the sn-1 position of sn-glycerol 3-phosphate to form 1-acyl-sn-glycerol 3-phosphate (lysophosphatidic acid or LPA). Third, the enzyme 1-acyl-sn-glycerol-3-phosphate acyltransferase converts LPA into phosphatidic acid (PA or 1,2-diacyl-sn-glycerol 3-phosphate) by esterifying an acyl-group to the sn-2 position of the glycerol backbone. PA is then transferred to the inner mitochondrial membrane to continue cardiolipin synthesis. Fourth, magnesium-dependent phosphatidate cytidylyltransferase catalyzes the conversion of PA into CDP-diacylglycerol. Fifth, CDP-diacylglycerol--glycerol-3-phosphate 3-phosphatidyltransferase synthesizes phosphatidylglycerophosphate (PGP). Sixth, phosphatidylglycerophosphatase and protein-tyrosine phosphatase dephosphorylates PGP to form phosphatidylglycerol (PG). Last, cardiolipin synthase catalyzes the synthesis of cardiolipin by transferring a phosphatidyl group from a second CDP-diacylglycerol to PG. It requires a divalent metal cation cofactor.

Reactions
1. NADH + Dihydroxyacetone phosphate + Hydrogen Ion => NAD + Glycerol 3-phosphate; catalysed by Glycerol-3-phosphate dehydrogenase [NAD(+)], cytoplasmic (Gpd1l)
2. Stearoyl-CoA + Glycerol 3-phosphate => Coenzyme A + LPA(18:0/0:0); catalysed by Glycerol-3-phosphate acyltransferase 2, mitochondrial (Gpat2)
3. Clupanodonoyl-CoA + LPA(18:0/0:0) => Coenzyme A + PA(18:0/22:5(7Z,10Z,13Z,16Z,19Z)); catalysed by 1-acylglycerol-3-phosphate O-acyltransferase 1
4. Transport: PA(18:0/22:5(7Z,10Z,13Z,16Z,19Z)) [Mitochondrial Outer Membrane] => PA(18:0/22:5(7Z,10Z,13Z,16Z,19Z)) [Mitochondrial Inner Membrane]
5. PA(18:0/22:5(7Z,10Z,13Z,16Z,19Z)) + Cytidine triphosphate => CDP-DG(18:0/22:5(7Z,10Z,13Z,16Z,19Z)) + Pyrophosphate; catalysed by Phosphatidate cytidylyltransferase (Cds2); EC 2.7.7.41
6. CDP-DG(18:0/22:5(7Z,10Z,13Z,16Z,19Z)) + Glycerol 3-phosphate => Cytidine monophosphate + PGP(18:0/22:5(7Z,10Z,13Z,16Z,19Z)); catalysed by CDP-diacylglycerol--glycerol-3-phosphate 3-phosphatidyltransferase (Pgs1); EC 2.7.8.5
7. Water + PGP(18:0/22:5(7Z,10Z,13Z,16Z,19Z)) => PG(18:0/22:5(7Z,10Z,13Z,16Z,19Z)) + Phosphate; catalysed by Phosphatidylglycerophosphatase and protein-tyrosine phosphatase 1 (Ptpmt1)
8. PG(18:0/22:5(7Z,10Z,13Z,16Z,19Z)) + CDP-DG(18:1(9Z)/22:5(4Z,7Z,10Z,13Z,16Z)) => Cytidine monophosphate + CL(18:0/22:5(7Z,10Z,13Z,16Z,19Z)/18:1(9Z)/22:5(4Z,7Z,10Z,13Z,16Z)); catalysed by Cardiolipin synthase (CMP-forming) (Crls1)

Linked pathways
Glycolysis via Dihydroxyacetone phosphate

Proteins
Phosphatidate cytidylyltransferase (Cds2, G3V8W2); Phosphatidylglycerophosphatase and protein-tyrosine phosphatase 1 (Ptpmt1, G3V7B6); CDP-diacylglycerol--glycerol-3-phosphate 3-phosphatidyltransferase (Pgs1, D4A5W8); Cardiolipin synthase (CMP-forming) (Crls1, Q5U2V5); Glycerol-3-phosphate dehydrogenase [NAD(+)] (Gpd1l, D3ZAP9); Glycerol-3-phosphate acyltransferase 2, mitochondrial (Gpat2, D3ZI76); 1-acylglycerol-3-phosphate O-acyltransferase 1

Metabolites
CDP-DG(18:0/22:5(7Z,10Z,13Z,16Z,19Z)); CDP-DG(18:1(9Z)/22:5(4Z,7Z,10Z,13Z,16Z)); CL(18:0/22:5(7Z,10Z,13Z,16Z,19Z)/18:1(9Z)/22:5(4Z,7Z,10Z,13Z,16Z)); Clupanodonoyl-CoA; Coenzyme A; Cytidine monophosphate; Cytidine triphosphate; Dihydroxyacetone phosphate; Glycerol 3-phosphate; Hydrogen Ion; LPA(18:0/0:0); NAD; NADH; PA(18:0/22:5(7Z,10Z,13Z,16Z,19Z)); PG(18:0/22:5(7Z,10Z,13Z,16Z,19Z)); PGP(18:0/22:5(7Z,10Z,13Z,16Z,19Z)); Phosphate; Pyrophosphate; Stearoyl-CoA; Water